One subsystem of CL_bin_30_pep (JianfengLiu1/Biohydrogen_GEMs_iMeta), a genome-scale metabolic model of an organism or community that the file does not name: 9 reactions and 9 genes.
The model file names no subsystems; reactions are grouped by the subsystem or pathway that their identifiers have in BiGG, VMH, KEGG or MetaCyc, so a group may be only a fragment of its pathway.

1. Lipoate-ATP adenylate transferase
   ATP + H+ + Lipoate → Lipoyl-AMP + Diphosphate  (cytosol)
   Genes: CL_bin_30_GM002096

2. Phosphopantothenate-cysteine ligase
   D-4'-Phosphopantothenate + CTP + L-Cysteine → N-((R)-4-Phosphopantothenoyl)-L-cysteine + CMP + Diphosphate + H+  (cytosol)
   Genes: CL_bin_30_GM002247

3. Pyridoxal kinase
   ATP + Pyridoxal → ADP + Pyridoxal 5'-phosphate + H+  (cytosol)
   Genes: CL_bin_30_GM000567

4. Hydrogen peroxide reductase (thioredoxin), EC 1.11.1.15, 1.11.1.16
   Hydrogen peroxide + Reduced thioredoxin → 2 H2O + Oxidized thioredoxin  (cytosol)
   Genes: CL_bin_30_GM002614

5. Glycine-cleavage complex
   GcvH N6-(lipoyl)lysine + Glycine + H+ → CO2 + S-Aminomethyldihydrolipoylprotein (gcvH)  (cytosol)
   Genes: CL_bin_30_GM001308 and CL_bin_30_GM002214

6. Glycine cleavage complex
   S-Aminomethyldihydrolipoylprotein (gcvH) + 5,6,7,8-Tetrahydrofolate → Dihydrolipolprotein (gcvH) + 5,10-Methylenetetrahydrofolate + Ammonium  (cytosol)
   Genes: CL_bin_30_GM002214

7. Glycine-cleavage complex
   Dihydrolipolprotein (gcvH) + NAD+ ⇌ GcvH N6-(lipoyl)lysine + H+ + NADH  (cytosol)
   Genes: CL_bin_30_GM002211 and CL_bin_30_GM002214

8. GcvH-L complex ADP ribosylation
   N-Lipoyl gcvh-L protein + NAD+ → N-Lipoyl ADP-ribose gcvh-L protein + Nicotinamide  (cytosol)
   Genes: CL_bin_30_GM001004

9. GcvH-L complex reverse ADP ribosylation
   N-Lipoyl ADP-ribose gcvh-L protein + H2O → ADPribose + N-Lipoyl gcvh-L protein + H+  (cytosol)
   Genes: CL_bin_30_GM000095

Subsystem: Cofactor and Prosthetic Group Metabolism